Benzoxazinoid biosynthesis in Corynebacterium pseudotuberculosis 1/06-A
Subsystem of Path2Models BMID000000142737, a genome-scale metabolic model of Corynebacterium pseudotuberculosis 1/06-A. It holds 1 reaction and 1 gene.
The model assigns no subsystems; reactions are grouped by the KEGG pathway of their KEGG reaction, so a group may be only a fragment of its pathway. Arrows are two-way because the pipeline did not curate directions.

reaction | equation | compartment | EC | gene rule | PMID
MNXR5141_i: (1S,2R)-1-C-(indol-3-yl)glycerol 3-phosphate D-glyceraldehyde-3-phosphate-lyase | indole + D-glyceraldehyde 3-phosphate ⇌ (1S,2R)-1-C-(indol-3-yl)glycerol 3-phosphate(2-) | intracellular | 4.1.2.8, 4.2.1.20 | Cp106_2044 | -